NP_bin_67_pep (JianfengLiu1/Biohydrogen_GEMs_iMeta): Transport, extracellular
Organism: an organism or community that the file does not name
22 reactions and 9 genes.
The model file names no subsystems; reactions are grouped by the subsystem or pathway that their identifiers have in BiGG, VMH, KEGG or MetaCyc, so a group may be only a fragment of its pathway.

reaction | equation | compartment | EC | gene rule | PMID
ACALDt: Acetaldehyde reversible transport | Acetaldehyde [extracellular space] <=> Acetaldehyde [cytosol] | several | - | none (spontaneous) | -
ACNAMt2: N-acetylneuraminate proton symport | N-Acetylneuraminate [extracellular space] + H+ [extracellular space] => N-Acetylneuraminate [cytosol] + H+ [cytosol] | several | - | NP_bin_67_GM001030 | -
BZt: Benzoate transport (diffusion) | Benzoate [extracellular space] <=> Benzoate [cytosol] | several | - | none (spontaneous) | -
CO2t: CO2 transporter via diffusion | CO2 [extracellular space] <=> CO2 [cytosol] | several | - | none (spontaneous) | -
DRIBabc: Deoxyribose transport via ABC system | ATP [cytosol] + Deoxyribose [extracellular space] + H2O [cytosol] => ADP [cytosol] + Deoxyribose [cytosol] + H+ [cytosol] + Phosphate [cytosol] | several | - | NP_bin_67_GM000036 | -
FE2t: Iron  II  transport | Fe2+ [extracellular space] => Fe2+ [cytosol] | several | - | NP_bin_67_GM000419 or NP_bin_67_GM000883 or NP_bin_67_GM001472 or NP_bin_67_GM001602 | -
GLYALDt: Glyceraldehyde facilitated diffusion | D-Glyceraldehyde [extracellular space] <=> D-Glyceraldehyde [cytosol] | several | - | NP_bin_67_GM001051 | -
GLYCt: Glycerol transport via channel | Glycerol [cytosol] <=> Glycerol [extracellular space] | several | - | NP_bin_67_GM001051 | -
GUAt2r: Guanine reversible transport via proton symport | Guanine [extracellular space] + H+ [extracellular space] => Guanine [cytosol] + H+ [cytosol] | several | - | NP_bin_67_GM001406 | -
HXANt2r: Hypoxanthine reversible transport via proton symport | H+ [extracellular space] + Hypoxanthine [extracellular space] => H+ [cytosol] + Hypoxanthine [cytosol] | several | - | NP_bin_67_GM001406 | -
MALTt2: Maltose transport in via proton symport | H+ [extracellular space] + Maltose [extracellular space] => H+ [cytosol] + Maltose [cytosol] | several | - | NP_bin_67_GM001030 | -
MANt2: D mannose transport in via proton symport | H+ [extracellular space] + D-Mannose [extracellular space] => H+ [cytosol] + D-Mannose [cytosol] | several | - | NP_bin_67_GM001030 | -
PROt2r: L proline reversible transport via proton symport | H+ [extracellular space] + L-Proline [extracellular space] => H+ [cytosol] + L-Proline [cytosol] | several | - | NP_bin_67_GM001020 | -
PROt4: Na+/Proline-L symporter | Sodium [extracellular space] + L-Proline [extracellular space] => Sodium [cytosol] + L-Proline [cytosol] | several | - | NP_bin_67_GM001020 | -
PTRCORNt7: Putrescine/ornithine antiporter | Ornithine [cytosol] + Putrescine [extracellular space] <=> Ornithine [extracellular space] + Putrescine [cytosol] | several | - | - | -
SPMDt3i: Spermidine transport in via proton antiport | H+ [extracellular space] + Spermidine [cytosol] => H+ [cytosol] + Spermidine [extracellular space] | several | - | - | -
SUCRt2: Sucrose transport in via proton symport | H+ [extracellular space] + Sucrose [extracellular space] => H+ [cytosol] + Sucrose [cytosol] | several | - | NP_bin_67_GM001030 | -
Boundary reactions, extracellular space, both ways: D Arabinose; Glycolate; O2; Octadecenoate (n-C18:1); Urea.